Pathway: Tyrosine metabolism - Paenarthrobacter sp. YJN-D
KEGG pathway payn00350
Organism: Paenarthrobacter sp. YJN-D (Prokaryotes > Bacteria > Actinomycetota > Paenarthrobacter)
Projected from a reference pathway through KEGG orthologs, so not all of it need apply to this organism.
Only part of this genome's gene assignments is listed here.
Class: Metabolism > Amino acid metabolism

Homoprotocatechuate degradation, homoprotocatechuate => 2-oxohept-3-enedioate (module M00533, partly present):
1) 3,4-Dihydroxyphenylacetate <=> 2-Hydroxy-5-carboxymethylmuconate semialdehyde. Reaction R03303.
2) 2-Hydroxy-5-carboxymethylmuconate semialdehyde <=> 5-Carboxymethyl-2-hydroxymuconate. 2-Hydroxy-5-carboxymethylmuconate semialdehyde + NAD+ + H2O <=> 5-Carboxymethyl-2-hydroxymuconate + NADH + H+ (R04418, EC 1.2.1.60). Catalysed by 5-carboxymethyl-2-hydroxymuconic-semialdehyde dehydrogenase: hpaE (HMI60_18980).
3) 5-Carboxymethyl-2-hydroxymuconate => 5-Carboxy-2-oxohept-3-enedioate. Reaction R04379.
4) 5-Carboxy-2-oxohept-3-enedioate => 2-Hydroxyhepta-2,4-dienedioate. 5-Carboxy-2-oxohept-3-enedioate <=> 2-Hydroxyhepta-2,4-dienedioate + CO2 (R04380, EC 4.1.1.68). Catalysed by 5-oxopent-3-ene-1,2,5-tricarboxylate decarboxylase / 2-hydroxyhepta-2,4-diene-1,7-dioate isomerase: HMI60_18990.
5) 2-Hydroxyhepta-2,4-dienedioate <=> 2-Oxohept-3-enedioate. 2-Oxohept-3-enedioate <=> 2-Hydroxyhepta-2,4-dienedioate (R04134, EC 5.3.3.-). Catalysed by 5-oxopent-3-ene-1,2,5-tricarboxylate decarboxylase / 2-hydroxyhepta-2,4-diene-1,7-dioate isomerase: HMI60_18990.

Further reactions:
* L-Tyrosine <=> 3-(4-Hydroxyphenyl)pyruvate. L-Tyrosine + 2-Oxoglutarate <=> 3-(4-Hydroxyphenyl)pyruvate + L-Glutamate (R00734, EC 2.6.1.1, 2.6.1.9). Catalysed by aspartate aminotransferase: HMI60_11595, HMI60_14405, HMI60_18945; histidinol-phosphate aminotransferase: HMI60_11795, HMI60_18865.
* Tyramine => 4-Hydroxyphenylacetaldehyde. Tyramine + H2O + Oxygen <=> 4-Hydroxyphenylacetaldehyde + Ammonia + Hydrogen peroxide (R02382, EC 1.4.3.21). Catalysed by primary-amine oxidase: HMI60_17515, HMI60_20650.
* Maleylpyruvate <=> 3-Fumarylpyruvate (R03868, EC 5.2.1.4). Catalysed by maleylpyruvate isomerase: HMI60_11975.
* 3-Fumarylpyruvate => Pyruvate + Fumarate. 3-Fumarylpyruvate + H2O <=> Fumarate + Pyruvate (R01085, EC 3.7.1.5). Catalysed by acylpyruvate hydrolase: HMI60_19395.
* 4-Hydroxyphenylacetate => 3,4-Dihydroxyphenylacetate. 4-Hydroxyphenylacetate + Oxygen + NADH + H+ <=> 3,4-Dihydroxyphenylacetate + NAD+ + H2O (R02698, EC 1.14.14.9). Catalysed by 4-hydroxyphenylacetate 3-monooxygenase: HMI60_06910.
* 2-Hydroxyhepta-2,4-dienedioate => 2,4-Dihydroxyhept-2-enedioate. 2-Hydroxyhepta-2,4-dienedioate + H2O <=> 2,4-Dihydroxyhept-2-enedioate (R06897, EC 4.2.1.-). Catalysed by 2-oxo-hept-3-ene-1,7-dioate hydratase: hpaH (HMI60_18970).
* 2,4-Dihydroxyhept-2-enedioate => Succinate semialdehyde. Succinate semialdehyde + Pyruvate <=> 2,4-Dihydroxyhept-2-enedioate (R01647, EC 4.1.2.52). Catalysed by 4-hydroxy-2-oxoheptanedioate aldolase: HMI60_18965.
* Succinate semialdehyde => Succinate. Succinate semialdehyde + NAD+ + H2O <=> Succinate + NADH + H+ (R00713, EC 1.2.1.16). Catalysed by succinate-semialdehyde dehydrogenase / glutarate-semialdehyde dehydrogenase: HMI60_02060, HMI60_10495, HMI60_17415.
* Succinate semialdehyde => Succinate. Succinate semialdehyde + NADP+ + H2O <=> Succinate + NADPH + H+ (R00714, EC 1.2.1.16, 1.2.1.79). Catalysed by succinate-semialdehyde dehydrogenase / glutarate-semialdehyde dehydrogenase: HMI60_02060, HMI60_10495, HMI60_17415.
* 2-Oxohept-3-enedioate => 2,4-Dihydroxyhept-2-enedioate. 2-Oxohept-3-enedioate + H2O <=> 2,4-Dihydroxyhept-2-enedioate (R04132, EC 4.2.1.-). Catalysed by 2-oxo-hept-3-ene-1,7-dioate hydratase: hpaH.
* Dopamine => 3,4-Dihydroxyphenylacetaldehyde. Dopamine + H2O + Oxygen <=> 3,4-Dihydroxyphenylacetaldehyde + Ammonia + Hydrogen peroxide (R04300, EC 1.4.3.21). Catalysed by primary-amine oxidase: HMI60_17515, HMI60_20650.
* 3-Hydroxyphenylacetate => 3,4-Dihydroxyphenylacetate. 3-Hydroxyphenylacetate + Oxygen + NADH + H+ <=> 3,4-Dihydroxyphenylacetate + NAD+ + H2O (R03299, EC 1.14.14.9). Catalysed by 4-hydroxyphenylacetate 3-monooxygenase: HMI60_06910.
* 3,4-Dihydroxyphenylethyleneglycol <=> 3,4-Dihydroxymandelaldehyde. 3,4-Dihydroxyphenylethyleneglycol + NAD+ <=> 3,4-Dihydroxymandelaldehyde + NADH + H+ (R04880, EC 1.1.1.1). Catalysed by alcohol dehydrogenase, propanol-preferring: adhP (HMI60_14885).
